One subsystem of AGORA2 Salmonella enterica subsp enterica serovar Enteritidis str CDC 2010K 1580, a genome-scale metabolic model of Salmonella enterica subsp enterica serovar Enteritidis str CDC 2010K 1580, version 2.01: 4 reactions and 3 genes.

- Dimethylallyl diphosphate + Isopentenyl diphosphate -> Geranyl diphosphate + Diphosphate in the cytosol. Dimethylallyltranstransferase (EC 2.5.1.1), encoded by SEEE1580_RS29230 and SEEE1580_RS42845 and unknown genes. Rhea 22411; KEGG R01658; MetaNetX MNXR97512.
- Geranyl diphosphate + Isopentenyl diphosphate -> Farnesyl diphosphate + Diphosphate in the cytosol. Geranyltranstransferase (EC 2.5.1.10), encoded by unknown gene and SEEE1580_RS42845 and SEEE1580_RS29230 and unknown gene. Rhea 19364; KEGG R02003; MetaNetX MNXR99634.
- Farnesyl diphosphate + Isopentenyl diphosphate -> 2-trans,6-trans,10-trans-geranylgeranyl diphosphate(3-) + Diphosphate in the cytosol. Farnesyltranstransferase (EC 2.5.1.29), encoded by SEEE1580_RS42845. MetaNetX MNXR55435.
- Farnesyl diphosphate + Isopentenyl diphosphate -> Diphosphate + trans,trans,cis-Geranylgeranyl diphosphate in the cytosol. Farnesyltranstransferase (Trans, Trans, Cis-Geranylgeranyl Diphosphate-Generating) (EC 2.5.1.-), encoded by SEEE1580_RS27015. MetaNetX MNXR99666.

Genes: SEEE1580_RS29230, SEEE1580_RS42845, SEEE1580_RS27015

Subsystem: Cholesterol metabolism